One subsystem of Ectocarpus_Saccharina_orthofinder (natJimenez/eukaryo_methods), a genome-scale metabolic model of an organism or community that the file does not name: 4 reactions and 8 genes.

- D-glucopyranose 6-phosphate ⇌ β-D-fructofuranose 6-phosphate in the cytosol. phosphoglucose isomerase, encoded by CBJ33821.1.
- D-mannopyranose 6-phosphate ⇌ β-D-fructofuranose 6-phosphate in the cytosol. mannose-6-phosphate isomerase, encoded by (CBJ28774.1) or (CBJ30500.1) or (CBJ28777.1).
- 1,5-anhydro-D-mannitol + a reduced [NADPH-hemoprotein reductase] + oxygen → D-Mannose + an oxidized [NADPH-hemoprotein reductase] + H2O in the cytosol. RXN-13064, encoded by (CBJ25758.1) or (CBN74164.1) or (CBJ28407.1).
- D-Mannose + ATP → D-mannopyranose 6-phosphate + ADP + H+ in the cytosol. ATP:D-glucose 6-phosphotransferase, encoded by CBN76574.1.

Genes: CBN76574.1, CBJ28774.1, CBJ30500.1, CBJ28777.1, CBJ33821.1, CBJ25758.1, CBN74164.1, CBJ28407.1

Subsystem: 1,5-anhydrofructose degradation